Cysteine and methionine metabolism in Bartonella rochalimae ATCC BAA-1498
Subsystem of 685782.3 (emmamglass/ProbioticsAndWomensHealth), a genome-scale metabolic model of Bartonella rochalimae ATCC BAA-1498. It holds 13 reactions and 11 genes.
The model file names no subsystems; reactions are grouped by the subsystem or pathway that their identifiers have in BiGG, VMH, KEGG or MetaCyc, so a group may be only a fragment of its pathway.
Gene identifiers with a prefix, such as bara:BA1379B_012230, appear to be sequence matches in KEGG and can belong to other species.

1. (R)-2-hydroxyacid:NAD+ oxidoreductase, EC 1.1.1.272, 1.1.1.337
   (2R)-3-Sulfolactate + NAD <=> 3-Sulfopyruvate + NADH + H+  (cytosol)
   Genes: bara:BA1379B_012230

2. L-Cysteate:2-oxoglutarate aminotransferase, EC 2.6.1.1
   L-Cysteate + 2-Oxoglutarate <=> L-Glutamate + 3-Sulfopyruvate  (cytosol)
   Genes: bara:BA1379B_009030

3. 3-Sulfino-L-Alanine:2-Oxoglutarate Aminotransferase, EC 2.6.1.1
   3-Sulfinoalanine + 2-Oxoglutarate <=> 3-Sulfinopyruvate + L-Glutamate  (cytosol)
   Genes: bara:BA1379B_009030

4. CGT, EC 2.6.1.1, 2.6.1.3
   Mercaptopyruvate + L-Glutamate <=> 2-Oxoglutarate + L-Cysteine  (cytosol)
   Genes: bara:BA1379B_009030

5. L-Serine hydro-lyase (deaminating), EC 4.3.1.17
   L-Serine <=> Dehydroalanine + H2O  (cytosol)
   Genes: bara:BA1379B_003870

6. Cysteine Synthase, EC 2.5.1.47, 2.5.1.65
   H2S + O-Acetyl-L-serine => Acetate + L-Cysteine  (cytosol)
   Genes: thap:FNC98_15825

7. 5'-methylthioadenosine nucleosidase, EC 3.2.2.16, 3.2.2.9
   5-Methylthioadenosine + H2O <=> 5-Methylthio-D-ribose + Adenine  (cytosol)
   Genes: bagr:BA6348_10110

8. S-Adenosyl-L-homocysteine homocysteinylribohydrolase, EC 3.2.2.9
   H2O + S-Adenosyl-homocysteine <=> S-Ribosylhomocysteine + Adenine  (cytosol)
   Genes: bagr:BA6348_10110

9. DNA (cytosine-5-)-methyltransferase, EC 2.1.1.37
   DNA cytosine + S-Adenosyl-L-methionine <=> DNA 5-methylcytosine + S-Adenosyl-homocysteine + H+  (cytosol)
   Genes: gle:CJD39_08640 or ank:AnaeK_3948

10. ADENOSYLHOMOCYSTEINASE-RXN, EC 3.3.1.1
   H2O + S-Adenosyl-homocysteine <=> Homocysteine + Adenosine  (cytosol)
   Genes: bara:BA1379B_012620

11. 5-Methyltetrahydrofolate:L-homocysteine S-methyltransferase, EC 2.1.1.13
   5-Methyltetrahydrofolate + Homocysteine <=> L-Methionine + Tetrahydrofolate  (cytosol)
   Genes: daa:AKL17_2636

12. L-Methionine methanethiol-lyase (deaminating), EC 4.4.1.11
   H2O + L-Methionine => 2-Oxobutyrate + MTTL + NH3  (cytosol)
   Genes: cbi:CLJ_B0032

13. Methionine Adenosyltransferase, EC 2.5.1.6
   H2O + ATP + L-Methionine => Phosphate + PPi + S-Adenosyl-L-methionine + H+  (cytosol)
   Genes: bara:BA1379B_000330

Genes: bara:BA1379B_012230, bara:BA1379B_003870, gle:CJD39_08640, ank:AnaeK_3948, cbi:CLJ_B0032, thap:FNC98_15825, bara:BA1379B_012620, bara:BA1379B_009030, daa:AKL17_2636, bagr:BA6348_10110, bara:BA1379B_000330